AGORA2 Pseudomonas aeruginosa PABL056, a genome-scale metabolic model of Pseudomonas aeruginosa PABL056: subsystems with one or two reactions
Reactions are grouped by the subsystem they have in other AGORA2 strains.

1. 10-deoxymethymycin,reduced ferredoxin:oxygen oxidoreductase (methymycin-forming)
   10-Deoxymethymycin + H+ + NADPH + O2 → H2O + Methymycin + NADP+  (cytoplasm)
   Genes: WP_003084095.1 or WP_003137454.1
2. 10-deoxymethymycin,reduced ferredoxin:oxygen oxidoreductase (neomethymycin-forming)
   10-Deoxymethymycin + H+ + NADPH + O2 → H2O + NADP+ + Neomethymycin  (cytoplasm)
   Genes: WP_003084095.1 or WP_003137454.1
Subsystem: Biosynthesis of 12-, 14- and 16-membered macrolides

1. 3-fluorocatechol:oxygen 1,2-oxidoreductase
   3-Fluorocatechol + O2 ⇌ 2-Fluoro-cis,cis-muconate + 2 H+  (cytoplasm)
   Genes: WP_003160393.1 or B476_RS0134330
2. 4-fluorocatechol:oxygen 1,2-oxidoreductase
   4-Fluorocatechol + O2 ⇌ 3-Fluoro-cis,cis-muconate + 2 H+  (cytoplasm)
   Genes: B476_RS0134330 or WP_003160393.1
Subsystem: Fluorobenzoate degradation

1. (3S)-3-Hydroxyacyl-CoA:NAD+ oxidoreductase
   (Hydroxymethylphenyl)succinyl-CoA + NAD+ ⇌ Benzoylsuccinyl-CoA + H+ + NADH  (cytoplasm)
   Genes: B476_RS0116030 or B476_RS0117640 or B476_RS0105545 or B476_RS0132705 or WP_019485384.1 or B476_RS0123965 or WP_003116998.1 or WP_019484631.1 or B476_RS0114745 or WP_003138050.1 or WP_019485869.1
2. 4-Carboxymethyl-4-methylbut-2-en-1,4-olide methylmutase
   4-Methylmuconolactone ⇌ 3-Methylmuconolactone  (cytoplasm)
   Genes: WP_003106314.1
Subsystem: Toluene degradation

1. 3-Hydroxypropionyl-CoA hydro-lyase
   3-hydroxypropanoyl-CoA(4-) ⇌ H2O + acryloyl-CoA(4-)  (cytoplasm)
   Genes: WP_003087516.1 or WP_016562186.1 or B476_RS0122095 or WP_003108887.1 or WP_003104155.1 or B476_RS0111430 or WP_003087972.1 or B476_RS0117640 or WP_003093932.1 or WP_003091874.1 or B476_RS0113455 or WP_019485221.1 or WP_003085498.1 or WP_003087759.1 or WP_003086299.1 or WP_019486321.1 or B476_RS0121505 or WP_019484702.1 or B476_RS0123965 or B476_RS0102995 or B476_RS0106850 or WP_003119850.1 or B476_RS0113740 or WP_003091478.1
2. 3-Hydroxypropionyl-CoA Synthatase
   3-hydroxypropanoyl-CoA(4-) + ADP + phosphate ⇌ 3-hydroxypropionate + ATP + CoA  (cytoplasm)
   Genes: B476_RS0129970
Subsystem: Carbon fixation pathways in prokaryotes

1. UDP-apiose:apigenin 7-O-beta-D-glucoside 2-O-beta-D-apiofuranosyltransferase
   Apigenin 7-O-beta-D-glucoside + UDP-apiose ⇌ Apigenin 7-O-[beta-D-apiosyl-(1->2)-beta-D-glucoside] + H+ + UDP  (cytoplasm)
   Genes: B476_RS0100420
Subsystem: Plant polysaccharide degradation

1. 2 aminoethylphosphonate pyruvate transaminase, EC 2.6.1.37
   (2-Aminoethyl)phosphonate + Pyruvate → L-alanine + Phosphonoacetaldehyde  (cytoplasm)
   Genes: B476_RS0100140
Subsystem: Phosphonate and phosphinate metabolism

1. (3S)-citryl-CoA oxaloacetate-lyase (acetyl-CoA-forming)
   (3S)-Citryl-CoA ⇌ Acetyl-CoA + H+ + Oxaloacetate  (cytoplasm)
   Genes: WP_019485449.1 or B476_RS0116835 or WP_004350892.1
Subsystem: C5-branched dibasic acid metabolism

1. Caffeoyl-CoA:quinate O-(hydroxycinnamoyl)transferase
   Caffeoyl-CoA + Quinate ⇌ Chlorogenate + CoA + H+  (cytoplasm)
   Genes: B476_RS0102030
Subsystem: Caffeine metabolism

1. 2,6-dihydroxypseudooxynicotine hydrolase
   2,6-Dihydroxypseudooxynicotine + H2O ⇌ 2,6-Dihydroxypyridine + 4-Methylaminobutyrate + H+  (cytoplasm)
   Genes: B476_RS0104770
2. Methylitaconate delta2-delta3-isomerase
   Methylitaconate ⇌ 2,3-Dimethylmaleate  (cytoplasm)
   Genes: WP_019484619.1 or WP_019484424.1 or WP_019485250.1
Subsystem: Nicotine degradation

1. 4-Deoxy-beta-D-gluc-4-enuronosyl-(1,3)-N-acetyl-D-galactosamine-6-sulfate 6-sulfohydrolase
   4-Deoxy-beta-D-gluc-4-enuronosyl-(1,3)-N-acetyl-D-galactosamine 6-sulfate + H2O ⇌ 4-Deoxy-beta-D-gluc-4-enuronosyl-(1,3)-N-acetyl-D-galactosamine + H+ + sulfate  (cytoplasm)
   Genes: WP_003117398.1
Subsystem: Chondroitin sulfate degradation

1. (Gibberellin-9),2-oxoglutarate:oxygen oxidoreductase (3beta-hydroxylating)
   2-Oxoglutarate + Gibberellin A9 + O2 ⇌ CO2 + Gibberellin A4 + Succinate  (cytoplasm)
   Genes: WP_019485120.1 or WP_019485355.1
2. (Gibberellin-20),2-oxoglutarate:oxygen oxidoreductase (3beta-hydroxylating)
   2-Oxoglutarate + Gibberellin 20 + O2 → CO2 + Gibberellin 1 + Succinate  (cytoplasm)
   Genes: WP_019485120.1 or WP_019485355.1
Subsystem: Diterpenoid biosynthesis

1. glutamyl-tRNA reductase, EC 1.2.1.70
   L-Glutamyl-tRNA(Glu) + H+ + NADPH → L-Glutamate 1-semialdehyde + NADP+ + tRNA (Glu)  (cytoplasm)
   Genes: B476_RS0115410 or WP_003095001.1
2. Glutamyl-tRNA synthetase, EC 6.1.1.17
   ATP + L-glutamate + tRNA (Glu) → AMP + L-Glutamyl-tRNA(Glu) + Diphosphate  (cytoplasm)
   Genes: B476_RS0125770
Subsystem: tRNA Charging

1. geranial:NAD+ oxidoreductase
   H2O + NAD+ + trans-Citral ⇌ Geranic acid + 2 H+ + NADH  (cytoplasm)
   Genes: WP_003111187.1 or B476_RS0117995 or B476_RS0121305
2. 3-hydroxy-5-methylhex-4-enoyl-CoA:NAD+ oxidoreductase
   3-Hydroxy-5-methylhex-4-enoyl-CoA + NAD+ ⇌ 5-Methyl-3-oxo-4-hexenoyl-CoA + H+ + NADH  (cytoplasm)
   Genes: WP_019485869.1 or WP_003138050.1 or B476_RS0114745 or WP_019485384.1 or B476_RS0123965 or WP_003116998.1 or B476_RS0132705 or B476_RS0105545 or B476_RS0117640 or B476_RS0116030 or WP_019484631.1
Subsystem: Geraniol degradation

1. 2-Hydroxy-6-oxo-7-methylocta-2,4-dienoate acylhydrolase
   2-Hydroxy-6-oxo-7-methylocta-2,4-dienoate + H2O ⇌ H+ + Isobutyrate, 2-Methylpropanoate + 2-Oxopent-4-enoate  (cytoplasm)
   Genes: B476_RS0104770
2. 2-hydroxymuconic semi-aldehyde (m-xylene)
   Acetate + H+ + 2-Oxopent-4-enoate ⇌ 2-Hydroxy-6-oxo-hept-2,4-dienoate + H2O  (cytoplasm)
   Genes: B476_RS0104770
Subsystem: Xylene degradation

1. Glutathione Peroxidase, EC 1.11.1.9
   5(S)-HPETE(1-) + 2 Reduced glutathione → 5(S)-HETE + Oxidized glutathione + H2O  (cytoplasm)
   Genes: WP_003109429.1 or WP_019485741.1 or WP_019484324.1 or B476_RS0100025
Subsystem: Arachidonic acid metabolism

1. isochorismatase, EC 3.3.2.1
   H2O + Isochorismate → 2,3-Dihydro-2,3-dihydroxybenzoate + Pyruvate  (cytoplasm)
   Genes: B476_RS0109870 or B476_RS0125580 or WP_019486417.1 or WP_019486549.1
Subsystem: Biosynthesis of siderophore group nonribosomal peptides

1. [Protein]-L-serine epimerase
   Protein serine ⇌ [Protein]-D-serine  (cytoplasm)
   Genes: B476_RS0115430 or WP_003099300.1
2. ATP:protein-L-histidine N(pi)-phosphotransferase
   ATP + Protein histidine → ADP + H+ + Protein N-pros-phosphohistidine  (cytoplasm)
   Genes: B476_RS0135670 or B476_RS0119715 or WP_016852802.1 or WP_019486722.1
Subsystem: Histone phosphorylation

1. cis-2-Methyl-5-isopropylhexa-2,5-dienal dehydrogenase
   cis-2-Methyl-5-isopropylhexa-2,5-dienal + H2O + NAD+ ⇌ cis-2-Methyl-5-isopropylhexa-2,5-dienoic acid + 2 H+ + NADH  (cytoplasm)
   Genes: B476_RS0121305 or WP_003111187.1 or B476_RS0117995
2. trans-2-Methyl-5-isopropylhexa-2,5-dienal dehydrogenase
   H2O + NAD+ + trans-2-Methyl-5-isopropylhexa-2,5-dienal ⇌ 2 H+ + NADH + trans-2-Methyl-5-isopropylhexa-2,5-dienoic acid  (cytoplasm)
   Genes: B476_RS0117995 or WP_003111187.1 or B476_RS0121305
Subsystem: Limonene and pinene degradation

1. N-Methyl-2-oxoglutaramate methylamidohydrolase
   H2O + N-Methyl-2-oxoglutaramate ⇌ 2-Oxoglutarate + methylammonium  (cytoplasm)
   Genes: WP_019485092.1 or WP_003112050.1 or WP_003097010.1 or WP_003093953.1 or WP_019484474.1
Subsystem: Primary amine metabolism

1. Spore photoproduct lyase (EC 4.1.99.-)
   2-Methylnaphthalene + Fumarate → Naphthyl-2-methyl-succinic acid  (cytoplasm)
   Genes: WP_003093313.1
Subsystem: Naphthalene degradation

1. Ornithine racemase
   Ornithine ⇌ D-ornithinium(1+)  (cytoplasm)
   Genes: B476_RS0105545 or B476_RS0117640 or B476_RS0123965
Subsystem: D-Arginine and D-ornithine metabolism

1. Oxalate:CoA ligase (AMP-forming), EC 6.2.1.8
   ATP + CoA + H+ + oxalate(2-) ⇌ AMP + oxalyl-CoA + Diphosphate  (cytoplasm)
   Genes: B476_RS0125070
Subsystem: Oxalate metabolism

1. (Z)-phenylacetaldehyde-oxime hydro-lyase
   (Z)-Phenylacetaldehyde oxime ⇌ Benzyl cyanide + H2O  (cytoplasm)
   Genes: WP_019484479.1 or WP_019486540.1 or B476_RS0125150 or B476_RS0102780 or WP_015503844.1
Subsystem: Cyanoamino acid metabolism

1. phosphonoacetaldehyde hydrolase, EC 3.11.1.1
   H2O + Phosphonoacetaldehyde → Acetaldehyde + phosphate  (cytoplasm)
   Genes: B476_RS0100145 or WP_019484333.1
Subsystem: Aminophosphonate metabolism

1. (R)-Pantetheine Amidohydrolase, EC 3.5.1.92
   H2O + pantetheine → cysteaminium + (R)-Pantothenate  (cytoplasm)
   Genes: WP_003085962.1 or B476_RS0136000
Subsystem: CoA catabolism

1. Inorganic Diphosphatase, EC 3.6.1.1
   H2O + Diphosphate → H+ + 2 phosphate  (cytoplasm)
   Genes: B476_RS0125945 or WP_003093248.1
Subsystem: Oxidative phosphorylation

1. Palmitoyl Coenzyme A Hydrolase
   choloyl-CoA(4-) + H2O → Cholate + CoA + H+  (cytoplasm)
   Genes: B476_RS0129970
2. Alcohol Dehydrogenase Bile Acid Biosynthesis
   NAD+ + 5beta-cholestane-3alpha,7alpha,26-triol ⇌ H+ + NADH + 3alpha,7alpha-dihydroxy-5beta-cholestan-26-al  (cytoplasm)
   Genes: WP_019485216.1 or B476_RS0100930 or WP_019484370.1 or B476_RS0123975 or B476_RS0118065 or WP_003121899.1 or WP_009314468.1 or WP_003133856.1 or B476_RS0109235 or B476_RS0132470
Subsystem: Bile acid synthesis

1. RE1944, EC 2.3.1.65
   ATP + Lipoate ⇌ lipoyl-AMP(1-) + Diphosphate  (cytoplasm)
   Genes: B476_RS0124075
Subsystem: Lipoate metabolism

1. (R)-reticuline:NADP+ oxidoreductase
   1,2-Dehydroreticulinium + NADPH ⇌ NADP+ + (R)-Reticuline  (cytoplasm)
   Genes: WP_003087553.1
Subsystem: Isoquinoline alkaloid biosynthesis

1. Sedoheptulose 1,7-bisphosphate 1-phosphohydrolase
   H2O + Sedoheptulose 1,7-bisphosphate → phosphate + Sedoheptulose 7-phosphate  (cytoplasm)
   Genes: B476_RS0112800
Subsystem: Carbon fixation in photosynthetic organisms

1. Trimethylamine N-oxide transport via proton symport, reversible, periplasmatic
   H+ [periplasm] + Trimethylamine N-oxide [periplasm] ⇌ H+ [cytoplasm] + Trimethylamine N-oxide [cytoplasm]
Subsystem: Transport